Organism: Bos taurus
Category: Metabolite Pathway / Metabolic

Reactions and transport
1. NADH + Dihydroxyacetone phosphate + Hydrogen Ion => NAD + Glycerol 3-phosphate; enzyme: Glycerol-3-phosphate dehydrogenase [NAD(+)], cytoplasmic (GPD1)
2. Eicosatetraenoyl-CoA + Glycerol 3-phosphate => Coenzyme A + LPA(20:4(8Z,11Z,14Z,17Z)/0:0); enzyme: Dihydroxyacetone phosphate acyltransferase (GNPAT)
3. Transport: LPA(20:4(8Z,11Z,14Z,17Z)/0:0) [Mitochondrial Outer Membrane] => LPA(20:4(8Z,11Z,14Z,17Z)/0:0) [Endoplasmic Reticulum Membrane]
4. Eicosapentaenoyl-CoA + LPA(20:4(8Z,11Z,14Z,17Z)/0:0) => Coenzyme A + PA(20:4(8Z,11Z,14Z,17Z)/20:5(5Z,8Z,11Z,14Z,17Z)); enzyme: 1-acyl-sn-glycerol-3-phosphate acyltransferase alpha (AGPAT1)
5. Water + PA(20:4(8Z,11Z,14Z,17Z)/20:5(5Z,8Z,11Z,14Z,17Z)) => DG(20:4(8Z,11Z,14Z,17Z)/20:5(5Z,8Z,11Z,14Z,17Z)/0:0) + Phosphate; enzyme: Lipin 1 (LPIN1)
6. Osbondoyl-CoA + DG(20:4(8Z,11Z,14Z,17Z)/20:5(5Z,8Z,11Z,14Z,17Z)/0:0) => Coenzyme A + TG(20:4(8Z,11Z,14Z,17Z)/20:5(5Z,8Z,11Z,14Z,17Z)/22:5(4Z,7Z,10Z,13Z,16Z)); enzyme: Diacylglycerol O-acyltransferase 1 (DGAT1)

Linked pathways
Glycolysis via Dihydroxyacetone phosphate

Proteins
Glycerol-3-phosphate dehydrogenase [NAD(+)], cytoplasmic (GPD1, Q5EA88); Dihydroxyacetone phosphate acyltransferase (GNPAT, A4IF87); Lipin 1 (LPIN1, E1BPE8); Diacylglycerol O-acyltransferase 1 (DGAT1, Q8MK44); 1-acyl-sn-glycerol-3-phosphate acyltransferase alpha (AGPAT1, Q95JH2)

Metabolites
Coenzyme A; DG(20:4(8Z,11Z,14Z,17Z)/20:5(5Z,8Z,11Z,14Z,17Z)/0:0); Dihydroxyacetone phosphate; Eicosapentaenoyl-CoA; Eicosatetraenoyl-CoA; Glycerol 3-phosphate; Hydrogen Ion; LPA(20:4(8Z,11Z,14Z,17Z)/0:0); NAD; NADH; Osbondoyl-CoA; PA(20:4(8Z,11Z,14Z,17Z)/20:5(5Z,8Z,11Z,14Z,17Z)); Phosphate; TG(20:4(8Z,11Z,14Z,17Z)/20:5(5Z,8Z,11Z,14Z,17Z)/22:5(4Z,7Z,10Z,13Z,16Z)); Water

Description
A triglyceride (TG, triacylglycerol, TAG, or triacylglyceride) is an ester derived from glycerol and three fatty acids. Triglycerides are the main constituents of body fat in humans and other animals, as well as vegetable fat. They are also present in the blood to enable the bidirectional transference of adipose fat and blood glucose from the liver, and are a major component of human skin oils (Wikipedia). De novo biosynthesis of triglycerides is also known as the phosphatidic acid pathway, and it is mainly associated with the liver and adipose tissue. All membrane-localized enzymes are coloured dark green in the image. First, dihydroxyacetone phosphate (or glycerone phosphate) from glycolysis is used by the cytosolic enzyme glycerol-3-phosphate dehydrogenase [NAD(+)] to synthesize sn-glycerol 3-phosphate. Second, the mitochondrial outer membrane enzyme glycerol-3-phosphate acyltransferase esterifies an acyl-group to the sn-1 position of sn-glycerol 3-phosphate to form 1-acyl-sn-glycerol 3-phosphate (lysophosphatidic acid or LPA). The next three steps are localized to the endoplasmic reticulum membrane. The enzyme 1-acyl-sn-glycerol-3-phosphate acyltransferase converts LPA into phosphatidic acid (1,2-diacyl-sn-glycerol 3-phosphate) by esterifying an acyl-group to the sn-2 position of the glycerol backbone. Next, magnesium-dependent phosphatidate phosphatase catalyzes the conversion of phosphatidic acid into diacylglycerol. Last, the enzyme diacylglycerol O-acyltransferase synthesizes triacylglycerol from diacylglycerol and a fatty acyl-CoA.

References
PMID 8944226, PMID 16305752, PMID 11860120, PMID 19393038, PMID 11827942, PMID 12077321

Pathway: De Novo Triacylglycerol Biosynthesis TG(20:4(8Z,11Z,14Z,17Z)/20:5(5Z,8Z,11Z,14Z,17Z)/22:5(4Z,7Z,10Z,13Z,16Z)) (SMP0076881, PW077897)